Valine, leucine and isoleucine degradation in Bittarella massiliensis (ex Durand et al. 2017)
Subsystem of 1720313.0 (lanl/friendlyNets), a genome-scale metabolic model of Bittarella massiliensis (ex Durand et al. 2017). It holds 4 reactions and 2 genes.
The model file names no subsystems; reactions are grouped by the subsystem or pathway that their identifiers have in BiGG, VMH, KEGG or MetaCyc, so a group may be only a fragment of its pathway.

- Propionyl-CoA + ATP + H2CO3 => D-methylmalonyl-CoA + ADP + Phosphate + H+ in the cytosol. Propanoyl-CoA:carbon-dioxide ligase (ADP-forming) (EC 6.4.1.3), encoded by WP_021661105.1.
- 2-Oxoglutarate + L-Isoleucine <=> 3MOP + L-Glutamate in the cytosol. L-Isoleucine:2-oxoglutarate aminotransferase (EC 2.6.1.42), encoded by WP_081693078.1.
- L-Valine + 2-Oxoglutarate <=> L-Glutamate + 3-Methyl-2-oxobutanoate in the cytosol. L-Valine:2-oxoglutarate aminotransferase (EC 2.6.1.42, 2.6.1.6), encoded by WP_081693078.1.
- 2-Oxoglutarate + L-Leucine <=> 4MOP + L-Glutamate in the cytosol. L-Leucine:2-oxoglutarate aminotransferase (EC 2.6.1.42, 2.6.1.6, 2.6.1.67), encoded by WP_081693078.1.

Genes: WP_021661105.1, WP_081693078.1